Pathway: Nitrotoluene degradation - Klebsiella michiganensis M1
KEGG pathway kom00633
Organism: Klebsiella michiganensis M1 (Prokaryotes > Bacteria > Enterobacteria > Klebsiella)
Projected from a reference pathway through KEGG orthologs, so not all of it need apply to this organism.
Class: Metabolism > Xenobiotics biodegradation and metabolism

Reactions
* Trinitrotoluene => 4-Hydroxylamino-2,6-dinitrotoluene. Trinitrotoluene + 2 NADPH + 2 H+ <=> 4-Hydroxylamino-2,6-dinitrotoluene + 2 NADP+ + H2O (R08014, EC 1.-.-.-). Catalysed by nitroreductase: HR38_14220; nitroreductase / dihydropteridine reductase: HR38_12370; N-ethylmaleimide reductase: HR38_20400, HR38_01455.
* Trinitrotoluene => 4-Hydroxylamino-2,6-dinitrotoluene. Trinitrotoluene + 2 NADH + 2 H+ <=> 4-Hydroxylamino-2,6-dinitrotoluene + 2 NAD+ + H2O (R08017, EC 1.-.-.-). Catalysed by nitroreductase: HR38_14220; nitroreductase / dihydropteridine reductase: HR38_12370; N-ethylmaleimide reductase: HR38_20400, HR38_01455.
* Trinitrotoluene => 2-Hydroxylamino-4,6-dinitrotoluene. Trinitrotoluene + 2 NADH + 2 H+ <=> 2-Hydroxylamino-4,6-dinitrotoluene + 2 NAD+ + H2O (R08042, EC 1.-.-.-). Catalysed by nitroreductase: HR38_14220; nitroreductase / dihydropteridine reductase: HR38_12370; N-ethylmaleimide reductase: HR38_20400, HR38_01455.
